Arginine and proline metabolism in Propionibacterium acnes (strain KPA171202 / DSM 16379)
Subsystem of Path2Models BMID000000141310, a genome-scale metabolic model of Propionibacterium acnes (strain KPA171202 / DSM 16379). It holds 45 reactions and 57 genes.
The model assigns no subsystems; reactions are grouped by the KEGG pathway of their KEGG reaction, so a group may be only a fragment of its pathway. Arrows are two-way because the pipeline did not curate directions.

- H(+) + L-glutamine zwitterion + ADP + phosphate <-> NH4(+) + ATP + L-glutamate in the intracellular. L-Glutamate:ammonia ligase (ADP-forming) (EC 6.3.1.2), encoded by PPA0664 or PPA0671 or MetaCyc_GHO9_673_MONOMER or MetaCyc_GHO9_680_MONOMER. KEGG R00253.
- H2O + NAD(+) + L-glutamate <-> H(+) + NADH(2-) + NH4(+) + 2-oxoglutarate in the intracellular. L-glutamate:NAD+ oxidoreductase (deaminating) (EC 1.4.1.2, 1.4.1.3, 1.4.1.4), encoded by PPA1329 or PPA1513 or PPA1134 or PPA1135 or MetaCyc_GHO9_1345_MONOMER. KEGG R00243.
- H2O + NADP(+) + L-glutamate <-> H(+) + NH4(+) + 2-oxoglutarate + NADPH in the intracellular. L-Glutamate:NADP+ oxidoreductase (deaminating) (EC 1.4.1.13, 1.4.1.2, 1.4.1.3, 1.4.1.4), encoded by PPA1513 or PPA1134 or PPA1135 or PPA1329 or MetaCyc_GHO9_161_MONOMER or MetaCyc_GHO9_1147_MONOMER or MetaCyc_GHO9_1535_MONOMER. KEGG R00248.
- 2-oxoglutarate + N(2)-acetyl-L-ornithine zwitterion <-> 2-acetamido-5-oxopentanoate + L-glutamate in the intracellular. N2-Acetyl-L-ornithine:2-oxoglutarate aminotransferase (EC 2.6.1.11), encoded by PPA1347 or MetaCyc_GHO9_1367_MONOMER. KEGG R02283.
- H(+) + N-acetyl-L-gamma-glutamyl phosphate(3-) + NADPH <-> 2-acetamido-5-oxopentanoate + NADP(+) + phosphate in the intracellular. N-acetyl-L-glutamate-5-semialdehyde:NADP+ 5-oxidoreductase (phosphrylating) (EC 1.2.1.38), encoded by PPA1350 or MetaCyc_GHO9_1370_MONOMER. KEGG R03443.
- 2 H2O + (S)-1-pyrroline-5-carboxylate + NADP(+) <-> H(+) + NADPH + L-glutamate in the intracellular. (S)-1-pyrroline-5-carboxylate:NADP+ oxidoreductase (EC 1.5.1.12), encoded by PPA0620 or MetaCyc_GHO9_629_MONOMER. KEGG R00708.
- 2 H2O + (S)-1-pyrroline-5-carboxylate + NAD(+) <-> H(+) + NADH(2-) + L-glutamate in the intracellular. (S)-1-pyrroline-5-carboxylate:NAD+ oxidoreductase (EC 1.5.1.-, 1.5.1.12), encoded by PPA0620. KEGG R00707.
- H2O + L-glutamic 5-semialdehyde zwitterion + NAD(+) <-> 2 H(+) + NADH(2-) + L-glutamate in the intracellular. L-Glutamate 5-semialdehyde:NAD+ oxidoreductase (EC 1.5.1.12), encoded by PPA0620. KEGG R00245.
- ATP + L-glutamate <-> L-gamma-glutamyl phosphate(2-) + ADP in the intracellular. ATP:L-glutamate 5-phosphotransferase (EC 2.7.2.11), encoded by PPA0834 or MetaCyc_GHO9_843_MONOMER. KEGG R00239.
- H(+) + L-gamma-glutamyl phosphate(2-) + NADPH <-> L-glutamic 5-semialdehyde zwitterion + NADP(+) + phosphate in the intracellular. L-glutamate-5-semialdehyde:NADP+ 5-oxidoreductase (phosphorylating) (EC 1.2.1.41), encoded by PPA0835 or MetaCyc_GHO9_844_MONOMER. KEGG R03313.
- L-ornithinium(1+) + 2-oxoglutarate <-> L-glutamic 5-semialdehyde zwitterion + L-glutamate in the intracellular. L-Ornithine:2-oxo-acid aminotransferase (EC 2.6.1.13), no gene assigned. KEGG R00667.
- H(+) + H2O + (S)-1-pyrroline-5-carboxylate <-> L-glutamic 5-semialdehyde zwitterion in the intracellular. R03314, no gene assigned. KEGG R03314.
- H2O + L-glutamine zwitterion <-> NH4(+) + L-glutamate in the intracellular. L-Glutamine amidohydrolase (EC 1.4.1.13, 1.4.7.1, 3.5.1.2, 3.5.1.38, 4.3.3.6, 6.3.5.4, 6.3.5.5), encoded by PPA0664 or PPA0671 or MetaCyc_GHO9_161_MONOMER or MetaCyc_GHO9_975_MONOMER or MetaCyc_GHO9_1009_MONOMER or MetaCyc_GHO9_1010_MONOMER or MetaCyc_GHO9_1147_MONOMER. KEGG R00256.
- H(+) + CoA + N-acetyl-L-glutamate(2-) <-> acetyl-CoA(4-) + L-glutamate in the intracellular. acetyl-CoA:L-glutamate N-acetyltransferase (EC 2.1.4.1, 2.3.1.1), encoded by MetaCyc_GHO9_1369_MONOMER. KEGG R00259.
- L-ornithinium(1+) + N-acetyl-L-glutamate(2-) <-> N(2)-acetyl-L-ornithine zwitterion + L-glutamate in the intracellular. N2-Acetyl-L-ornithine:L-glutamate N-acetyltransferase (EC 2.3.1.35), encoded by MetaCyc_GHO9_1369_MONOMER. KEGG R02282.
- H2O + N(2)-acetyl-L-ornithine zwitterion <-> L-ornithinium(1+) + acetate in the intracellular. N2-Acetyl-L-ornithine amidohydrolase (EC 3.5.1.14, 3.5.1.16), encoded by MetaCyc_GHO9_1896_MONOMER. KEGG R00669.
- L-ornithinium(1+) + guanidinoacetic acid zwitterion <-> glycine + L-argininium(1+) in the intracellular. L-Arginine:glycine amidinotransferase (EC 2.1.4.1), encoded by PPA0632 or MetaCyc_GHO9_641_MONOMER. KEGG R00565.
- L-argininium(1+) + fumarate(2-) <-> (N(omega)-L-arginino)succinate(1-) in the intracellular. 2-(Nomega-L-arginino)succinate arginine-lyase (fumarate-forming) (EC 4.3.2.1), encoded by PPA1346 or MetaCyc_GHO9_1366_MONOMER. KEGG R01086.
- H(+) + diphosphate(3-) + AMP + (N(omega)-L-arginino)succinate(1-) <-> L-citrulline zwitterion + ATP + L-aspartate(1-) in the intracellular. L-Citrulline:L-aspartate ligase (AMP-forming) (EC 6.3.4.5), encoded by PPA2201 or MetaCyc_GHO9_2210_MONOMER. KEGG R01954.
- H(+) + L-citrulline zwitterion + phosphate <-> L-ornithinium(1+) + carbamoyl phosphate(2-) in the intracellular. Carbamoyl-phosphate:L-ornithine carbamoyltransferase (EC 2.1.3.3), encoded by PPA0584 or MetaCyc_GHO9_592_MONOMER. KEGG R01398.
- L-ornithinium(1+) + 4-guanidinobutanoic acid zwitterion <-> 4-aminobutanoate + L-argininium(1+) in the intracellular. L-Arginine:4-aminobutanoate amidinotransferase (EC 2.1.4.1), encoded by PPA0632. KEGG R01989.
- urea + 4-aminobutanoate <-> 4-guanidinobutanoic acid zwitterion + H2O in the intracellular. 4-Guanidinobutanoate amidinohydrolase (EC 3.5.3.7), encoded by PPA0632. KEGG R01990.
- H2O + 4-guanidiniumylbutanamide(1+) <-> 4-guanidinobutanoic acid zwitterion + NH4(+) in the intracellular. 4-Guanidinobutanamide amidohydrolase (EC 3.5.1.4), encoded by MetaCyc_GHO9_2065_MONOMER. KEGG R03180.
- 2 H(+) + carbamoyl phosphate(2-) + ADP <-> CO(2) + NH4(+) + ATP in the intracellular. ATP:carbamate phosphotransferase (EC 2.7.2.2), encoded by PPA0585 or MetaCyc_GHO9_593_MONOMER. KEGG R00150.
- 3 H(+) + carbamoyl phosphate(2-) + 2 ADP + phosphate <-> CO(2) + NH4(+) + H2O + 2 ATP in the intracellular. Carbon-dioxide:ammonia ligase (ADP-forming,carbamate-phosphorylating) (EC 6.3.4.16), encoded by PPA0585. KEGG R00149.
- dioxygen + L-argininium(1+) <-> CO(2) + H2O + 4-guanidiniumylbutanamide(1+) in the intracellular. L-Arginine:oxygen 2-oxidoreductase (decarboxylating) (EC 1.13.12.1), no gene assigned. KEGG R00559.
- 3 H(+) + urea-1-carboxylate + H2O <-> 2 CO(2) + 2 NH4(+) in the intracellular. urea-1-carboxylate amidohydrolase (EC 3.5.1.54), encoded by MetaCyc_GHO9_285_MONOMER or MetaCyc_GHO9_286_MONOMER. KEGG R00005.
- H2O + L-argininium(1+) <-> NH4(+) + L-citrulline zwitterion in the intracellular. L-Arginine iminohydrolase (EC 3.5.3.15, 3.5.3.6), encoded by PPA0583 or MetaCyc_GHO9_591_MONOMER. KEGG R00552.
- 4 H2O + 2 L-citrulline zwitterion + 2 nitric oxide + 3 NADP(+) <-> H(+) + 4 dioxygen + 3 NADPH + 2 L-argininium(1+) in the intracellular. L-Arginine,NADPH:oxygen oxidoreductase (nitric-oxide-forming) (EC 1.14.13.165, 1.14.13.39), encoded by PPA0583. KEGG R00557.
- L-ornithinium(1+) <-> L-proline + NH4(+) in the intracellular. L-ornithine ammonia-lyase (cyclizing; L-proline-forming) (EC 4.3.1.12), encoded by PPA1289 or MetaCyc_GHO9_1306_MONOMER. KEGG R00671.
- H(+) + H(+) + NADH(2-) + (S)-1-pyrroline-5-carboxylate <-> L-proline + NAD(+) in the intracellular. L-Proline:NAD+ 5-oxidoreductase (EC 1.5.1.2, 1.5.99.8), encoded by PPA0319 or PPA0316 or PPA0620. KEGG R01248.
- H(+) + H(+) + NADH(2-) + 1-pyrroline-3-hydroxy-5-carboxylate <-> NAD(+) + trans-4-hydroxy-L-proline zwitterion in the intracellular. trans-4-Hydroxy-L-proline:NAD+ 5-oxidoreductase (EC 1.5.1.12, 1.5.1.2), encoded by PPA0319. KEGG R03291.
- H(+) + H(+) + NADPH + 1-pyrroline-3-hydroxy-5-carboxylate <-> NADP(+) + trans-4-hydroxy-L-proline zwitterion in the intracellular. trans-4-Hydroxy-L-proline:NADP+ 5-oxidoreductase (EC 1.5.1.12, 1.5.1.2), encoded by PPA0319. KEGG R03293.
- H(+) + FADH2 + 1-pyrroline-3-hydroxy-5-carboxylate <-> trans-4-hydroxy-L-proline zwitterion + FAD in the intracellular. trans-4-Hydroxy-L-proline:(acceptor) oxidoreductase (EC 1.5.-.-, 1.5.1.12, 1.5.99.8), encoded by PPA0319. KEGG R03295.
- 2 H(+) + (S)-1-pyrroline-5-carboxylate + NADPH <-> L-proline + NADP(+) in the intracellular. L-Proline:NADP+ 5-oxidoreductase (EC 1.5.1.2), encoded by PPA0319 or PPA0316 or PPA0620 or MetaCyc_GHO9_319_MONOMER. KEGG R01251.
- 2 H2O + NADP(+) + 1-pyrroline-3-hydroxy-5-carboxylate <-> H(+) + 4-hydroxy-L-glutamate(1-) + NADPH in the intracellular. L-1-Pyrroline-3-hydroxy-5-carboxylate:NADP+ oxidoreductase (EC 1.5.1.12), encoded by PPA0620. KEGG R04445.
- 2 H2O + NAD(+) + 1-pyrroline-3-hydroxy-5-carboxylate <-> H(+) + NADH(2-) + 4-hydroxy-L-glutamate(1-) in the intracellular. L-1-Pyrroline-3-hydroxy-5-carboxylate:NAD+ oxidoreductase (EC 1.5.1.-, 1.5.1.12), encoded by PPA0620 or MetaCyc_GHO9_629_MONOMER. KEGG R04444.
- H2O + L-4-hydroxyglutamate semialdehyde + NAD(+) <-> 2 H(+) + NADH(2-) + 4-hydroxy-L-glutamate(1-) in the intracellular. L-erythro-4-Hydroxyglutamate:NAD+ oxidoreductase (EC 1.5.1.12, 1.5.99.8), encoded by PPA0620 or PPA0316. KEGG R05051.
- 2 H(+) + NADH(2-) + 4-acetamidobutanoate <-> 4-acetamidobutanal + H2O + NAD(+) in the intracellular. N4-Acetylaminobutanal:NAD+ oxidoreductase (EC 1.2.1.3), encoded by MetaCyc_GHO9_78_MONOMER or MetaCyc_GHO9_1759_MONOMER. KEGG R05050.
- 2 H(+) + NADH(2-) + N-(3-carboxylatopropanoyl)-L-glutamate(3-) <-> N-succinyl-L-glutamic 5-semialdehyde(2-) + H2O + NAD(+) in the intracellular. N-succinyl-L-glutamate 5-semialdehyde:NAD+ oxidoreductase (EC 1.2.1.71), encoded by MetaCyc_GHO9_78_MONOMER. KEGG R05049.
- H(+) + AH2 + (S)-1-pyrroline-5-carboxylate <-> L-proline + an oxidized electron acceptor in the intracellular. L-proline:(acceptor) oxidoreductase (EC 1.5.99.8), encoded by PPA0316 or PPA0620 or PPA0319 or MetaCyc_GHO9_316_MONOMER. KEGG R01253.
- H2O + a peptide <-> L-proline + a peptide in the intracellular. R00135 (EC 3.4.11.5), encoded by PPA0932 or PPA2174. KEGG R00135.
- D-proline zwitterion <-> L-proline in the intracellular. proline racemase (EC 5.1.1.4), no gene assigned. KEGG R01255.
- ATP + N-acetyl-L-glutamate(2-) <-> N-acetyl-L-gamma-glutamyl phosphate(3-) + ADP in the intracellular. ATP:N-acetyl-L-glutamate 5-phosphotransferase (EC 2.7.2.8), encoded by PPA1348 or MetaCyc_GHO9_1368_MONOMER. KEGG R02649.
- pyruvate + glyoxylate <-> D-4-hydroxy-2-oxoglutarate in the intracellular. D-4-Hydroxy-2-oxoglutarate glyoxylate-lyase (EC 4.1.1.3, 4.1.2.14, 4.1.3.16), encoded by PPA2008 or PPA0371 or PPA2133. KEGG R00471.

Genes: PPA0585, MetaCyc_GHO9_593_MONOMER, PPA2201, MetaCyc_GHO9_2210_MONOMER, PPA1346, MetaCyc_GHO9_1366_MONOMER, PPA1329, PPA1513, PPA1134, PPA1135, MetaCyc_GHO9_1345_MONOMER, MetaCyc_GHO9_161_MONOMER, MetaCyc_GHO9_1147_MONOMER, MetaCyc_GHO9_1535_MONOMER, PPA0664, PPA0671, MetaCyc_GHO9_673_MONOMER, MetaCyc_GHO9_680_MONOMER, PPA0620, MetaCyc_GHO9_629_MONOMER, PPA0632, MetaCyc_GHO9_641_MONOMER, PPA0584, MetaCyc_GHO9_592_MONOMER, PPA1348, MetaCyc_GHO9_1368_MONOMER, PPA1350, MetaCyc_GHO9_1370_MONOMER, PPA1347, MetaCyc_GHO9_1367_MONOMER, PPA0319, PPA0316, MetaCyc_GHO9_319_MONOMER, MetaCyc_GHO9_316_MONOMER, PPA0932, PPA2174, PPA2008, PPA0371, PPA2133, PPA0834, MetaCyc_GHO9_843_MONOMER, PPA0835, MetaCyc_GHO9_844_MONOMER, PPA0583, MetaCyc_GHO9_591_MONOMER, PPA1289, MetaCyc_GHO9_1306_MONOMER, MetaCyc_GHO9_975_MONOMER, MetaCyc_GHO9_1009_MONOMER, MetaCyc_GHO9_1010_MONOMER, MetaCyc_GHO9_2065_MONOMER, MetaCyc_GHO9_78_MONOMER, MetaCyc_GHO9_1759_MONOMER, MetaCyc_GHO9_285_MONOMER, MetaCyc_GHO9_286_MONOMER, MetaCyc_GHO9_1369_MONOMER, MetaCyc_GHO9_1896_MONOMER